One subsystem of reduced_model_S27 (LewisLabUCSD/iCHO3K), a genome-scale metabolic model of an organism or community that the file does not name: 9 reactions and 12 genes.

1. UDP-GlcNAc:betaGal beta-1,3-N-acetylglucosaminyltransferase 5
   udp-n-acetyl-d-glucosamine + galactosyl glucosyl ceramide → proton + udp c9h11n2o12p2 + n-acetyl-beta-d-glucosaminyl-(1->3)-beta-d-galactosyl-(1->4)-beta-d-glucosylceramide  (Golgi apparatus)
   Genes: B3gnt5

2. UDP-GlcNAc:betaGal beta-1,3-N-acetylglucosaminyltransferase 3, Golgi apparatus
   udpgalactose + n-acetyl-beta-d-glucosaminyl-(1->3)-beta-d-galactosyl-(1->4)-beta-d-glucosylceramide → proton + udp c9h11n2o12p2 + lactoneotetraosylceramide  (Golgi apparatus)
   Genes: B4galt1 or B4galt2 or B4galt3 or B4galt4 or B3gnt3

3. UDP-GlcNAc:betaGal beta-1,3-N-acetylglucosaminyltransferase 1
   lactoneotetraosylceramide + udp-n-acetyl-d-glucosamine → proton + udp c9h11n2o12p2 + nlc5cer  (Golgi apparatus)
   Genes: B3gnt2 or B3gnt4 or B3gnt3

4. UDP-GlcNAc:betaGal beta-1,3-N-acetylglucosaminyltransferase 3, Golgi apparatus
   udpgalactose + nlc5cer → proton + udp c9h11n2o12p2 + nLc6Cer  (Golgi apparatus)
   Genes: B4galt1 or B4galt3 or B4galt4 or B3gnt3

5. UDP-GlcNAc:betaGal beta-1,3-N-acetylglucosaminyltransferase 1
   udp-n-acetyl-d-glucosamine + nLc6Cer → proton + udp c9h11n2o12p2 + nlc7cer  (Golgi apparatus)
   Genes: B3gnt2

6. UDP-GlcNAc:betaGal beta-1,3-N-acetylglucosaminyltransferase 3, Golgi apparatus
   udpgalactose + nlc7cer → proton + udp c9h11n2o12p2 + (Gal)4 (Glc)1 (GlcNAc)3 (Cer)1  (Golgi apparatus)
   Genes: B3galt1 or B3galt2 or B3galt5 or B3gnt3

7. Alpha-(1,3)-fucosyltransferase
   (Gal)4 (Glc)1 (GlcNAc)3 (Cer)1 + gdp-l-fucose → proton + gdp c10h12n5o11p2 + (gal)4 (glc)1 (glcnac)3 (lfuc)1 (cer)1  (Golgi apparatus)
   Genes: Fut9

8. Alpha-(1,3)-fucosyltransferase
   gdp-l-fucose + (gal)4 (glc)1 (glcnac)3 (lfuc)1 (cer)1 → proton + gdp c10h12n5o11p2 + (gal)4 (glc)1 (glcnac)3 (lfuc)2 (cer)1 (13-14)  (Golgi apparatus)
   Genes: Fut9

9. Alpha-(1,3)-fucosyltransferase
   gdp-l-fucose + (gal)4 (glc)1 (glcnac)3 (lfuc)2 (cer)1 (13-14) → proton + gdp c10h12n5o11p2 + (gal)4 (glc)1 (glcnac)3 (lfuc)3 (cer)1 (13 - 14)  (Golgi apparatus)
   Genes: Fut9

Genes: B3gnt2, B3gnt4, B3gnt3, B4galt1, B4galt2, B4galt3, B4galt4, B3galt1, B3galt2, B3galt5, B3gnt5, Fut9

Subsystem: BLOOD GROUP SYNTHESIS